One subsystem of AGORA2 Streptococcus agalactiae FSL S3 608, a genome-scale metabolic model of Streptococcus agalactiae FSL S3 608, version 2.01: 472 reactions and 109 genes.

reaction | equation | compartment | EC | gene rule | PMID
Demand for ATP, Cytosolic | ATP + Water → ADP + proton + hydrogenphosphate | cytosol | - | - | -
DNA replication | → DNA replication | cytosol | - | unknown gene and SAG0017_RS0106255 and SAG0017_RS0104485 and SAG0017_RS0106665 and SAG0017_RS0110810 and SAG0017_RS0106515 and SAG0017_RS0104480 and SAG0017_RS0110605 and SAG0017_RS0100040 and SAG0017_RS0100035 and SAG0017_RS0110600 and SAG0017_RS0107120 and SAG0017_RS0101195 and unknown gene and SAG0017_RS0107195 and SAG0017_RS0105750 and SAG0017_RS0108920 and SAG0017_RS0104575 and SAG0017_RS0108670 and SAG0017_RS0106830 and SAG0017_RS0106055 and SAG0017_RS0105540 and SAG0017_RS0112530 | -
Protein biosynthesis | → Protein biosynthesis | cytosol | - | SAG0017_RS0109465 and SAG0017_RS0112250 and SAG0017_RS0112205 and SAG0017_RS0108035 and SAG0017_RS0107125 and SAG0017_RS0106595 and SAG0017_RS0112180 and SAG0017_RS0112220 and (SAG0017_RS0106920 or SAG0017_RS0112235) and SAG0017_RS0104040 and SAG0017_RS0104070 and SAG0017_RS0112190 and SAG0017_RS0104280 and SAG0017_RS0110000 and SAG0017_RS0112185 and SAG0017_RS0109935 and SAG0017_RS0101600 and SAG0017_RS0109750 and SAG0017_RS0112245 and unknown gene and SAG0017_RS0111395 and SAG0017_RS0112260 and SAG0017_RS0112300 and SAG0017_RS0112170 and SAG0017_RS0112195 and SAG0017_RS0105210 and SAG0017_RS0111140 and SAG0017_RS0112225 and SAG0017_RS0103190 and SAG0017_RS0112290 and SAG0017_RS0109130 and SAG0017_RS0109995 and SAG0017_RS0109475 and SAG0017_RS0112210 and SAG0017_RS0110310 and SAG0017_RS0104275 and SAG0017_RS0112165 and SAG0017_RS0112175 and SAG0017_RS13505 and SAG0017_RS0112200 and SAG0017_RS0100735 and SAG0017_RS0111385 and SAG0017_RS0109960 and SAG0017_RS0112230 and SAG0017_RS0106790 and SAG0017_RS0109415 and SAG0017_RS0109125 and SAG0017_RS0112215 and SAG0017_RS0111855 and SAG0017_RS0104270 and SAG0017_RS0110815 and SAG0017_RS0105205 and SAG0017_RS0111255 and SAG0017_RS0107115 and SAG0017_RS0112240 and SAG0017_RS0105200 and SAG0017_RS0112285 and SAG0017_RS0111260 and SAG0017_RS0110295 and SAG0017_RS0104250 and SAG0017_RS0104645 and SAG0017_RS0100635 and SAG0017_RS0106145 and SAG0017_RS0110660 and SAG0017_RS0112255 and SAG0017_RS0106640 and SAG0017_RS0104285 and SAG0017_RS0105290 and SAG0017_RS0110980 and SAG0017_RS0105800 and SAG0017_RS0101705 and SAG0017_RS0103115 and SAG0017_RS0102330 and SAG0017_RS0105805 and SAG0017_RS0111865 and SAG0017_RS0111705 and SAG0017_RS0112265 | -
RNA transcription | → RNA transcription | cytosol | - | SAG0017_RS0112505 and unknown gene and SAG0017_RS0112525 and SAG0017_RS0109385 and SAG0017_RS0109320 and SAG0017_RS0104960 and SAG0017_RS0101720 and SAG0017_RS0112510 and SAG0017_RS0101725 and unknown gene and SAG0017_RS0109640 and SAG0017_RS0112295 and SAG0017_RS0107200 | -
Boundary reactions, cytosol, leaves the system: 5-deoxyribose; 5-Methylthio-D-ribose; Hydroquinone; Sodium; Biotin; 5-Deoxyadenosine; teichuronic acid (GlcA + GalNac, 45 repeating unit).
Boundary reactions, cytosol, both ways: 4,5-dihydroxy-2,3-pentanedione; Produced biomass; Peptidoglycan polymer (n-1 subunits); Sulfur.
Boundary reactions, extracellular space, both ways: 1-hydroxy S-ibuprofen; 1-hydroxy S-ibuprofen-glucuronide; 1-OH-midazolam-glucuronide; 1-OH-midazolam; meso-2,6-Diaminoheptanedioate; 2-hydroxy-atorvastatin-acid / ortho-hydroxy-atorvastatin acid; 2-hydroxy-atorvastatin-acyl-glucuronide; 2-hydroxy-atorvastatin-lactone / ortho-hydroxy-atorvastatin lactone; 2-hydroxy-atorvastatin-lactone-glucuronide; 2-hydroxy-S-ibuprofen; 2-hydroxy S-ibuprofen-glucuronide; 2-Hydroxycarbamazepine; 2-Hydroxy Carbamazepine Glucuronide; 2-Hydroxymetronidazole; 2-Hydroxymetronidazole Glucuronide; 3-hydroxy S-ibuprofen; 3-hydroxy S-ibuprofen-glucuronide; 3-methoxy-acetaminophen; 3-Hydroxycarbamazepine; 3-Hydroxy Carbamazepine Glucuronide; 3-Hydroxydesloratadine; 3-Hydroxydesloratadine Glucuronide; 3-Hydroxy N-Desethylamiodarone (3-Hydroxy_MDEA) (M8); 3-Hydroxy N-Desethylamiodarone Glucuronide (3-Hydroxy_MDEA_Glc) (M15); 3-Hydroxymorphinan; 3-Hydroxymorphinan O-Glucuronide; 4-Amino-5-hydroxymethyl-2-methylpyrimidine; 4-Dehydroxytempol; 4-Dehydroxytempol 1-O-Glucuronide; 4-OH-midazolam-glucuronide; 4-Hydroxydiclofenac; 4-Hydroxydiclofenac Glucuronide; 4-Hydroxybenzyl Ketoprofen; 4-Hydroxybenzyl Ketoprofen Glucuronide; 4-Hydroxy Levamisole (M1); 4-Hydroxy Levamisole Glucuronide; 4-Hydroxymethamphetamine; 4-Hydroxymethamphetamine Glucuronide; 4-Hydroxypropanolol; 4-Hydroxypropranolol Glucuronide; 4-Hydroxytriazolam; 4-Hydroxy Triazolam Glucuronide; 4-Hydroxyvoriconazole; 4-Hydroxyvoriconazole Glucuronide; 4-OH-midazolam; 5-Hydroxy-Sulfapyridine; 5-Hydroxy-Sulfapyridine-O-Glucuronide; 5-hydroxy-fluvastatin; 5-hydroxy-fluvastatin-glucuronide; 6-beta-OH-gliclazide; 6-beta-OH-gliclazide-glucuronide; 6-hydroxy-fluvastatin; 6-hydroxy-fluvastatin-glucuronide; 7-Aminoclonazepam; 7-beta-OH-gliclazide; 7-beta-OH-gliclazide-glucuronide; 7-hydroxy-Efavirenz; 7-hydroxy-Efavirenz Glucuronide; 8,14-Dihydroxyefavirenz; 8,14-Dihydroxyefavirenz Glucuronide; 8-hydroxy-Efavirenz; 8-hydroxy-Efavirenz Glucuronide; N-Hydroxylated Phenacetin; N-Hydroxylated Phenacetin Glucuronide; R-6-Hydroxywarfarin; R-6-Hydroxywarfarin Glucuronate; R-7-Hydroxywarfarin; R-7-Hydroxy Warfarin Glucuronate; R-8-Hydroxywarfarin; R-8-Hydroxywarfarin Glucuronate; S-4-Hydroxywarfarin; S-4-Hydroxywarfarin Glucuronate; S-6-Hydroxywarfarin; S-6-Hydroxywarfarin Glucuronate; Acetate; Acetyl 4-Aminobenzoylglycine; Acetyl 4-Aminobenzoylglycine Glucuronide; Acetaldehyde; N-acetyl-D-glucosamine; acetaminophen/ paracetamol; Acetaminophen Glucuronide; Acetaminophen glucuronide; N-acetylneuraminate; (R)-Acetoin; Adenine; Adenosylcobalamin; L-alanine; L-alanyl-L-aspartate; L-alanyl-L-glutamine; L-alanyl-L-glutamate; L-alanylglycine; L-alanyl-L-histidine; L-alanyl-L-leucine; L-alanyl-L-threonine; 4-Hydroxyalprazolam; 4-Hydroxyalprazolam Glucuronide; Alpha-Hydroxyalprazolam; Alpha-Hydroxyalprazolam Glucuronide; Desmethylalfentanil (AM14); Desmethylalfentanil Glucuronide (AM14 Glucuronide); AM1c (cyclosporine); AM1c-glucuronide (cyclosporine); N-(4-Hydroxyphenyl)Propanamide (AM5); N-(4-Hydroxyphenyl)Propanamide Glucuronide (AM5 Glucuronide); Desmethylnoralfentanil (AM6); Desmethylnoralfentanil Glucuronide (AM6 Glucuronide); Amiodarone; Carboxylamiodarone (M12); Carboxylamiodarone Glucuronide (M19); Amiodarone Glucuronide (M16); 4-Aminobenzoylglycine; 4-Aminobenzoylglycine Glucuronide; Oxidation Product Of M3 M6; Amantadine M6 Glucuronide; 7-Amino Nitrozepam; L-arabinose; Arbutin; L-arginine; Arsenobetaine; L-aspartate; atorvastatin-acid; atorvastatin-acyl-glucuronide / G2; atorvastatin-ether-glucuronide -G1; atorvastatin-lactone; atorvastatin-lactone-ether-glucuronide / G3; (Bis-(P-Hydroxyphenyl)-Pyridyl-2-Methane; Bis-(P-Hydroxy-Phenyl)-Pyridyl-2-Methane Glucuronide; BILR 355; BILR M10; BILR M12; BILR M14; BILR M15; BILR M16; BILR M7; Bosentan; Bosentan Glucuronide; Biotin; benzoate; Benzoic Acid Glucuronide; calcium(2+); S-carboxy ibuprofen; S-carboxy ibuprofen glucuronide; Carbamazepine; Carbamazepine Glucuronide; Cadmium; CD6168; CD6168 Glucuronide; cellobiose; L-cysteinylglycine; Chloramphenicol.
Boundary reactions, extracellular space, both ways: Chloramphenicol 3-Glucuronide; Choline; Choline sulfate; Citrate; Chloride; Celecoxib; Carboxycelecoxib; Carboxycelecoxib Glucuronide; Celecoxib Glucuronide; Clopidogrel Carboxylic Acid; Clopidogrel Acyl-Beta-D-Glucuronide; Carbon dioxide; Co2+; L-Carnitine; cerivastatin-M1; cerivastatin-M23; crotonobetaine; Cu2+; cerivastatin-M1-glucuronide; cerivastatin-M23-glucuronide; L-cysteine; Clonazepam; Deaminated Amiodarone (M5); Deaminated Amiodarone Glucuronide (M14); Diclofenac; Diclofenac Acyl Glucuronide; Di-N-Desethylamiodarone (DDEA); Di-N-Desethylamiodarone Glucuronide Conjugate (DDEA_Glc); Desmethylastemizole; Desmethylastemozole Glucuronide; Gemcitabine; 2,2-Difluorodeoxyuridine; 1,4-Dihydroxy-2-naphthoate; Diacetyl; Digoxin; Digoxin 16-Glucuronide; Deleobuvir; Deleobuvir Glucuronide; 5-O-Desmethyl Donepezil; 6-O-Desmethyldonepezil; Donepezil Metabolite M11; Donepezil Metabolite M12; Donepezil Metabolite M13; Donepezil Metabolite M14; Donepezil Metabolite M9; Etravarine Dihydroxylated (M4, M5, M6); Etravarine Dihydroxylated Glucuronide; Dihydroxyvoriconazole; Dihydroxyvoriconazole Glucuronide; 2-deoxy-D-ribose; Dextrorphan; Dextrorphan O-Glucuronide; Efavirenz; Efavirenz Glucuronide; Eltrombopag; Eltrombopag Glucuronide (M2); Eltrombopag M3 (Glucuronide Conjugate); Eltrombopag M4 (Glucuronide Conjugate); Estradiol c; 17beta-estradiol 3-glucosiduronic acid; Estriol c; 16-Glucuronide-estriol; Estrone cytosol; estrone 3-glucosiduronic acid; Ethanol; Ezetimibe; Ezetimibe Glucuronide; Fe2+; Fe3+; Ferrichrome; Folate; Formate; D-Fructose; fluvastatin; fluvstatin-glucuronide; des-isopropyl-dihydro-fluvastatin-tetranor; des-isopropyl-dihydro-fluvastatin-tetranor-glucuronide; D-Galactose; galactitol; D-Glucosamine; gamma-butyrobetaine; glycolaldehyde; glucuronide-conjugate of 3-methoxy-acetaminophen; D-glucose; D-glucuronate; L-glutamine; Galantamine; Galantamine Glucuronide; L-glutamate; Glycine; Glycyl-L-asparagine; Glycyl-L-aspartate; glycine betaine; Glycerol; Glycerol 3-phosphate; Gly-Cys; Glycyl-L-glutamine; Glycyl-L-glutamate; Glycylleucine; Glycyl-L-methionine; Glycylphenylalanine; Glycylproline; Glycyl-L-tyrosine; Gemfibrozil; Gemfibrozil 1-O-Beta-Glucuronide; Gemfibrozil M1 (4-Ring Hydroxylated Metabolite); Gemfibrozil M2 (Benzyl Alcohol Metabolite); Gemfibrozil M3 (Benzoic Acid Metabolite); M3 Glucuronide; M2 Glucuronide; M1 Glucuronide; glucuronide-thiomethyl-acetaminophen conjugate; proton; Water; Hydrogen sulfide; L-histidine; Hesperetin; Hesperetin 3,7-Diglucuronide; Hesperetin 3-O-Glucuronide (Aglycone Of Hesperidin); Hesperetin 3-O-Sulfate; Hesperetin 3-O-Glucuronide 7-Sulfate; Hesperetin 7-O-Glucuronide (Aglycone Of Hesperidin); Hesperetin 7-O-Sulfate; Hesperetin 7-O-Glucuronide 3-Sulfate; ibuprofen-S; ibuprofen acyl glucuronide; L-isoleucine; Indomethacin; Indomethacin Glucuronide; Indinavir; Indanyl Glucuronide M1; Isosorbide 5-Mononitrate; Isosorbide 5-Mononitrate 2-Beta-D-Glucuronide; potassium; Ketoprofen (2-(3-Benzoylphenyl)Propionic Acid); Ketoprofen Glucuronide; D-lactate; L-lactate; lanosterol; Lactose; L-leucine; Losartan-E3174/ losartan-M6; Losartan; Losartan-N1-glucuronide; Losartan-M4 (glucuronide derivative); Losartan-N2-glucuronide / Losartan-M7; L-lysine; Maltose; Maltohexaose; maltotriose.
Boundary reactions, extracellular space, both ways: D-Mannose; Midazolam; Midazolam Glucuronide; Midazolam-Glucuronide; D-Methionine; L-methionine; L-methionyl-L-alanine; L-methionine-R-sulfoxide; L-Methionine Sulfoxide; magnesium; Misonidazole; Misonidazole Glucuronide; Mn2+; D-Mannitol; Menaquinone 7; Morphine; Morphine 3-Glucuronide; Morphine 6-Glucuronide; Metronidazole; Metronidazole Beta-D-Glucuronide; Sodium; Nicotinate; Nitrosochloramphenicol; Ammonium; Nisoldipine (M5); Nisoldipine (M5) Glucuronide; Norverapamil; Norverapamil Glucuronide; Nitrazepam, Benzalin, Neozepam; O2; O-Desmethylepigalantamine; O-Desmethylepigalantamine Glucuronide; O-Desmethylgalantamine; O-Desmethylgalantamine Glucuronide; Etravarine Monohydroxylated (M1, M2, M3); Etravarine Monohydroxylated Glucuronide (M7); P-Hydroxyphenobarbital; Phenobarbital O-Glucuronide; Ornithine; L-phenylalanine; Protoheme; p-hydroxyphenylpropionic acid; 3-(3-Hydroxyphenyl)Propionate Glucuronide; Phenacetin Glucuronide; hydrogenphosphate; (R)-Pantothenate; L-proline; Probenecid; Probenecid Acyl Beta-D-Glucuronide; Prontosil; Prontosil Glucuronide; Propranolol; Propranolol Glucuronide; Paroxetine Mi; Paroxetine Mii; Paroxetine Mii Glucuronide; Paroxetine Mi Glucuronide; Putrescine; pitavastatin; pitavastatin-glucuronide; pullulan (n=1200 repeat units, alpha-1,4 and alph-1,6 bounds); pravastatin; pravastatin glucuronide; Ubiquinone-8; R406; Lactam N-Glucuronide Of R406; R529; Glucuronide R529; Regorafenib; regorafenib-N-ß-glucuronide; Repaglinide; Repaglinide Acyl-Beta-D-Glucuronide; D-ribose; Riboflavin; SKF 104557 (N-Despropyl Ropinirole); SKF 104557 Carbamyl Glucuronide; SKF 96990; SKF 96990 Glucuronide; Hydroxy Ropinirole; SKF 89124 Glucuronide; rosuvastatin; rosuvastatin-glucuronide; Salicin; Sb-611855 (Intermediate Of M3); Sb_Y (Intermediate Of M4); D-glucitol; SCH 488128; SCH 57871; SCH 57871 Glucuronide; L-serine; Nw 1689 (N-Dealkylated Safinamide); Nw 1689 Acyl Glucuronide; Sulfathiazole; Sulfathiazole Glucuronide; simvastatin-acyl-glucuronide; 2-Sulfamoylacetylphenol; 2-Sulfamoylacetylphenol Glucuronide; simvastatin dihydroxy acid form; SN-38; SN38 glucuronide; sulfate; Spermidine; Sulfinpyrazone; Sulfinpyrazone Glucuronide; Sulfinpyrazone Sulfone; Sulfinpyrazone Sulfone Glucuronide; Sitagliptin; Sitagliptin M3 (Ether Glucuronide Conjugate Of A Hydroxylated Derivative); Sitagliptin M4 (N-Carbomyl Glucuronide Conjugate); Succinate; Sucrose; N-(2-Methyl-3-Chlorophenyl)-Anthranilic Acid; Troglitazone; Troglitazone Glucuronide; Thiamin; L-threonine; thiomethyl-sulphoxide-conjugate-acetaminophen; Tolfenamic Acid; Tolfenamic Acid 1A; Tolfenamic Acid 1B; Tolfenamic Acid 1X; Tolfenamic Acid 2; Tolfenamic Acid 2A; Tolfenamic Acid 3; Tolfenamic Acid 4; N-(2-Hydroxymethyl-3-Chlorophenyl)-Anthranilic Acid; N-(2-Hydroxymethyl-3-Chloro-4-Hydroxyphenyl)-Anthranilic Acid; N-(2-Formyl-3-Chlorophenyl) Anthranilic Acid; N-(2-Methyl-3- Chloro-4-Hydroxyphenyl)-Anthranilic Acid; Tolfenamic Acid M4A; N-(2-Methyl-3-Chloro-5-Hydroxyphenyl)-Anthranilic Acid; Tolfenamic Acid M5A; Tolfenamic Acid M5B; N-(2-Carboxy-3-Chlorophenyl)-Anthranilic Acid; N-(2-Methyl-3-Chloro-4-Metoxyphenyl)-Anthranilic Acid; Telmisartan; Telmisartan Glucuronide; thiomethyl-conjugate-acetaminophen; Tolcapone; Tolcapone N-Acetyl Amino Metabolite; Tolcapone N-Acetyl Amino Glucuronide; Tolcapone Amine Derivative; Tolcapone Amine Glucuronide; Tolcapone 3-Beta-D-Glucuronide; Tempol 1-O-Glucuronide And 4-O-Glucoside; Tempol 4-O-Glucoside; Tempol 4-O-Glucuronide; Tempol Hydroxylamine; Trehalose; L-tryptophan.
Boundary reactions, extracellular space, both ways: thiomethyl-sulphoxide-acetaminophen-glucuronide; L-tyrosine; uracil; Urea; L-valine; Xanthine; Zinc.

Genes: SAG0017_RS0106255, SAG0017_RS0104485, SAG0017_RS0106665, SAG0017_RS0110810, SAG0017_RS0106515, SAG0017_RS0104480, SAG0017_RS0110605, SAG0017_RS0100040, SAG0017_RS0100035, SAG0017_RS0110600, SAG0017_RS0107120, SAG0017_RS0101195, SAG0017_RS0107195, SAG0017_RS0105750, SAG0017_RS0108920, SAG0017_RS0104575, SAG0017_RS0108670, SAG0017_RS0106830, SAG0017_RS0106055, SAG0017_RS0105540, SAG0017_RS0112530, SAG0017_RS0109465, SAG0017_RS0112250, SAG0017_RS0112205, SAG0017_RS0108035, SAG0017_RS0107125, SAG0017_RS0106595, SAG0017_RS0112180, SAG0017_RS0112220, SAG0017_RS0106920, SAG0017_RS0112235, SAG0017_RS0104040, SAG0017_RS0104070, SAG0017_RS0112190, SAG0017_RS0104280, SAG0017_RS0110000, SAG0017_RS0112185, SAG0017_RS0109935, SAG0017_RS0101600, SAG0017_RS0109750, SAG0017_RS0112245, SAG0017_RS0111395, SAG0017_RS0112260, SAG0017_RS0112300, SAG0017_RS0112170, SAG0017_RS0112195, SAG0017_RS0105210, SAG0017_RS0111140, SAG0017_RS0112225, SAG0017_RS0103190, SAG0017_RS0112290, SAG0017_RS0109130, SAG0017_RS0109995, SAG0017_RS0109475, SAG0017_RS0112210, SAG0017_RS0110310, SAG0017_RS0104275, SAG0017_RS0112165, SAG0017_RS0112175, SAG0017_RS13505, SAG0017_RS0112200, SAG0017_RS0100735, SAG0017_RS0111385, SAG0017_RS0109960, SAG0017_RS0112230, SAG0017_RS0106790, SAG0017_RS0109415, SAG0017_RS0109125, SAG0017_RS0112215, SAG0017_RS0111855, SAG0017_RS0104270, SAG0017_RS0110815, SAG0017_RS0105205, SAG0017_RS0111255, SAG0017_RS0107115, SAG0017_RS0112240, SAG0017_RS0105200, SAG0017_RS0112285, SAG0017_RS0111260, SAG0017_RS0110295, SAG0017_RS0104250, SAG0017_RS0104645, SAG0017_RS0100635, SAG0017_RS0106145, SAG0017_RS0110660, SAG0017_RS0112255, SAG0017_RS0106640, SAG0017_RS0104285, SAG0017_RS0105290, SAG0017_RS0110980, SAG0017_RS0105800, SAG0017_RS0101705, SAG0017_RS0103115, SAG0017_RS0102330, SAG0017_RS0105805, SAG0017_RS0111865, SAG0017_RS0111705, SAG0017_RS0112265, SAG0017_RS0112505, SAG0017_RS0112525, SAG0017_RS0109385, SAG0017_RS0109320, SAG0017_RS0104960, SAG0017_RS0101720, SAG0017_RS0112510, SAG0017_RS0101725, SAG0017_RS0109640, SAG0017_RS0112295, SAG0017_RS0107200

Subsystem: Exchange/demand reaction